Gut microbiome atlas model msp_0708: L-idonate degradation
Organism: Ruminococcus sp. CAG:563 (metagenomic species pangenome msp_0708)
4 reactions.
The model file names no subsystems; reactions are grouped by the subsystem or pathway that their identifiers have in BiGG, VMH, KEGG or MetaCyc, so a group may be only a fragment of its pathway.

1. D-Gluconate:NAD+ 5-oxidoreductase, EC 1.1.1.69
   NADH + H+ + 5-Dehydrogluconate → NAD + GLCN  (cytosol)

2. D-Gluconate:NADP+ 5-oxidoreductase, EC 1.1.1.69
   NADPH + H+ + 5-Dehydrogluconate → NADP + GLCN  (cytosol)

3. L-Idonate:NAD oxidoreductase, EC 1.1.1.264
   NADH + H+ + 5-Dehydrogluconate → NAD + L-Idonate  (cytosol)

4. L-Idonate:NADP oxidoreductase, EC 1.1.1.128, 1.1.1.264
   NADPH + H+ + 5-Dehydrogluconate → NADP + L-Idonate  (cytosol)